# Ascorbate and aldarate metabolism - Streptomyces lydicus 103
KEGG pathway slc00053
Organism: Streptomyces lydicus 103 (Prokaryotes > Bacteria > Actinomycetota > Streptomyces)
The steps and any description are KEGG's general ones. This genome's genes are matched to them by orthology.
Class: Metabolism > Carbohydrate metabolism

Reactions
* UDP-glucose => UDP-glucuronate. UDP-glucose + H2O + 2 NAD+ <=> UDP-glucuronate + 2 NADH + 2 H+ (R00286, EC 1.1.1.22). Catalysed by UDPglucose 6-dehydrogenase: SL103_04090.
* L-Galactose => L-Galactono-1,4-lactone. L-Galactose + NAD+ <=> L-Galactono-1,4-lactone + NADH + H+ (R07675, EC 1.1.1.122). Catalysed by D-threo-aldose 1-dehydrogenase: SL103_11180.
* D-Glucuronolactone <=> D-Glucarate. D-Glucuronolactone + NAD+ + 2 H2O <=> D-Glucarate + NADH + H+ (R02957, EC 1.2.1.3). Catalysed by aldehyde dehydrogenase (NAD+): SL103_07570, SL103_10820, SL103_31135, SL103_33470.
* D-Glucarate <=> 5-Dehydro-4-deoxy-D-glucarate. D-Glucarate <=> 5-Dehydro-4-deoxy-D-glucarate + H2O (R02752, EC 4.2.1.40). Catalysed by glucarate dehydratase: SL103_06335, gudD (SL103_15780).
* 5-Dehydro-4-deoxy-D-glucarate <=> 2,5-Dioxopentanoate. 5-Dehydro-4-deoxy-D-glucarate <=> 2,5-Dioxopentanoate + H2O + CO2 (R02279, EC 4.2.1.41). Catalysed by 5-dehydro-4-deoxyglucarate dehydratase: SL103_09740.
* 2,5-Dioxopentanoate <=> 2-Oxoglutarate. 2,5-Dioxopentanoate + NADP+ + H2O <=> 2-Oxoglutarate + NADPH + H+ (R00264, EC 1.2.1.3). Catalysed by aldehyde dehydrogenase (NAD+): SL103_07570, SL103_10820, SL103_31135, SL103_33470.
* D-Glucarate <=> 2-Dehydro-3-deoxy-D-glucarate. D-Glucarate <=> 2-Dehydro-3-deoxy-D-glucarate + H2O (R08056, EC 4.2.1.40). Catalysed by glucarate dehydratase: SL103_06335, gudD.
* D-Galacturonate => D-Galactaro-1,5-lactone. D-Galacturonate + NAD+ <=> D-Galactaro-1,5-lactone + NADH + H+ (R10841, EC 1.1.1.203). Catalysed by uronate dehydrogenase: SL103_09735.
* D-Galactarate <=> 5-Dehydro-4-deoxy-D-glucarate. D-Galactarate <=> 5-Dehydro-4-deoxy-D-glucarate + H2O (R05608, EC 4.2.1.42). Catalysed by L-talarate/galactarate dehydratase: SL103_30815.

Compounds on the reference map, across all species
Pyruvate; 2-Oxoglutarate; UDP-glucose; Ascorbate; GDP-mannose; myo-Inositol; UDP-glucuronate; D-Glucuronate; D-Arabinose; D-Xylulose 5-phosphate; L-Arabinose; D-Galacturonate; 2,5-Dioxopentanoate; L-Arabinonate; D-Tagaturonate; UDP-D-galacturonate; 3-Dehydro-L-gulonate; D-Arabinono-1,4-lactone; 5-Dehydro-4-deoxy-D-glucarate; 2-Dehydro-3-deoxy-L-arabinonate; L-Gulonate; D-Glucarate; D-Arabinonate; D-Galactarate; L-Gulono-1,4-lactone; Monodehydroascorbate; L-Ribulose 5-phosphate; L-Arabinono-1,4-lactone; L-Galactono-1,4-lactone; 2-Hydroxy-3-oxopropanoate; Threonate; L-Galactose; GDP-L-galactose; D-Glucuronolactone; beta-D-Glucuronoside; 3-Dehydro-L-threonate; L-xylo-Hexulonolactone; L-Xylulose 5-phosphate; 2-Dehydro-3-deoxy-D-xylonate; 2-Dehydro-3-deoxy-D-glucarate; 1-Phospho-alpha-D-galacturonate; (4R,5S)-4,5,6-Trihydroxy-2,3-dioxohexanoate; D-Glucuronate 1-phosphate; L-Xylonate; L-Lyxonate; Dehydroascorbate; Dehydro-D-arabinono-1,4-lactone; 3-Dehydro-L-gulonate 6-phosphate; L-Gulose; L-Gulose 1-phosphate; GDP-L-gulose; beta-L-Galactose 1-phosphate; L-Galactonate; L-Ascorbate 6-phosphate; D-Galactaro-1,5-lactone; D-Galactaro-1,4-lactone; L-Galactono-1,5-lactone

Related pathways
* Citrate cycle (TCA cycle); Pentose and glucuronate interconversions; Fructose and mannose metabolism; Amino sugar and nucleotide sugar metabolism; Glyoxylate and dicarboxylate metabolism
